AGORA2 Lactobacillus reuteri 100 23: CoA synthesis
Organism: Lactobacillus reuteri 100 23
10 reactions and 10 genes.
Reactions are grouped by the subsystem they have in other AGORA2 strains.

reaction | equation | compartment | EC | gene rule | PMID
2 dehydropantoate formaldehyde lyase 3 methyl 2 oxobutanoate forming | 2-Dehydropantoate <=> 3-methyl-2-oxobutanoate + formaldehyde | cytoplasm | - | LREU23DRAFT_RS06265 | -
acyl-carrier protein synthase | apoprotein + CoA => acyl carrier protein + H+ + adenosine 3,5-bismonophosphate(4-) | cytoplasm | 2.7.8.7 | LREU23DRAFT_RS06915 | -
2-dehydropantoate 2-reductase | 2-Dehydropantoate + H+ + NADPH => NADP+ + (R)-Pantoate | cytoplasm | 1.1.1.169 | 349123.6.1031.peg or 349123.6.1829.peg | -
Pantothenate Kinase | ATP + (R)-Pantothenate => D-4-Phosphopantothenate + ADP + H+ | cytoplasm | 2.7.1.33 | 349123.6.828_7.peg | -
Phosphopantothenate-Cysteine Ligase | D-4-Phosphopantothenate + ATP + L-cysteine => N-((R)-4-Phosphopantothenoyl)-L-cysteine + AMP + H+ + Diphosphate | cytoplasm | 6.3.2.-, 6.3.2.5 | LREU23DRAFT_RS01135 | -
Phosphopantothenoylcysteine Decarboxylase | N-((R)-4-Phosphopantothenoyl)-L-cysteine + H+ => CO2 + Pantetheine 4-phosphate | cytoplasm | 4.1.1.36 | 349123.6.232.peg | -
Phosphopantetheine Adenylyltransferase (Ec 2.7.7.3) | ATP + H+ + Pantetheine 4-phosphate => Dephospho-CoA + Diphosphate | cytoplasm | - | 349123.6.1029_16.peg or 349123.6.2124_15.peg | -
Dephospho Coenzyme A Kinase | ATP + Dephospho-CoA => ADP + CoA + H+ | cytoplasm | 2.7.1.24 | 349123.6.372_12.peg | -
ATP:Pantothenate 4-Phosphotransferase | ATP + pantetheine <=> ADP + H+ + Pantetheine 4-phosphate | cytoplasm | 2.7.1.33 | 349123.6.828_7.peg | -
(R)-4-Phosphopantothenate:L-Cysteine Ligase Ec:6.3.2.5 | D-4-Phosphopantothenate + CTP + L-cysteine => N-((R)-4-Phosphopantothenoyl)-L-cysteine + CMP + H+ + Diphosphate | cytoplasm | 6.3.2.5 | 349123.6.232.peg | -

Genes: LREU23DRAFT_RS06265, LREU23DRAFT_RS06915, 349123.6.372_12.peg, 349123.6.1031.peg, 349123.6.1829.peg, 349123.6.828_7.peg, 349123.6.232.peg, LREU23DRAFT_RS01135, 349123.6.1029_16.peg, 349123.6.2124_15.peg